plastidial_model_duplicated_restricted_media_noATP_UB_5_21d_sbicolor_thylakoid (samseaver/omic_amn_mm): C4 photosynthetic carbon assimilation cycle, NADP-ME type
Organism: an organism or community that the file does not name
4 reactions.
The model file names no subsystems; reactions are grouped by the subsystem or pathway that their identifiers have in BiGG, VMH, KEGG or MetaCyc, so a group may be only a fragment of its pathway.

1. EX_pyr_e
   Pyruvate [d0] -> Pyruvate [cytosol]

2. EX_pyr_e
   Pyruvate [cytosol] -> Pyruvate [d0]

3. EX_mal_L_e
   L-Malate [d0] -> L-Malate [cytosol]

4. EX_mal_L_e
   L-Malate [cytosol] -> L-Malate [d0]